One subsystem of Carnobacterium_0 (cgj-tang/MAMBO_MCMC_run), a genome-scale metabolic model of an organism or community that the file does not name: 7 reactions and 4 genes.
The model file names no subsystems; reactions are grouped by the subsystem or pathway that their identifiers have in BiGG, VMH, KEGG or MetaCyc, so a group may be only a fragment of its pathway.

1. 5-amino-6-(5-phosphoribitylamino)uracil:NADP+ 1'-oxidoreductase, EC 1.1.1.193
   NADP + 5-Amino-6--5-phosphoribitylaminouracil <=> NADPH + H+ + 5-Amino-6--5-phosphoribosylaminouracil  (cytosol_0)
   Genes: kb|g.924.peg.1771

2. ATP:riboflavin 5'-phosphotransferase, EC 2.7.1.26
   ATP + Riboflavin <=> ADP + FMN  (cytosol_0)
   Genes: (kb|g.924.peg.205) and (kb|g.924.peg.205)

3. ATP:FMN adenylyltransferase, EC 2.7.7.2
   ATP + FMN => PPi + FAD  (cytosol_0)
   Genes: (kb|g.924.peg.205) and (kb|g.924.peg.205)

4. GTP 7,8-8,9-dihydrolase (pyrophosphate-forming), EC 3.5.4.25
   3 H2O + GTP => PPi + Formate + H+ + 2,5-Diamino-6-(5'-phosphoribosylamino)-4-pyrimidineone  (cytosol_0)
   Genes: kb|g.924.peg.1727

5. 2,5-Diamino-6-hydroxy-4-(5-phosphoribosylamino)-pyrimidine, EC 3.5.4.26
   H2O + H+ + 2,5-Diamino-6-(5'-phosphoribosylamino)-4-pyrimidineone => NH3 + 5-Amino-6--5-phosphoribosylaminouracil  (cytosol_0)
   Genes: (kb|g.924.peg.1771) and (kb|g.924.peg.1771)

6. 3,4-Dihydroxy-2-butanone 4-phosphate synthase, EC 4.1.99.12
   D-Ribulose5-phosphate => Formate + H+ + 3-4-dihydroxy-2-butanone4-phosphate  (cytosol_0)
   Genes: unknown gene and (kb|g.924.peg.1727)

7. 6,7-Dimethyl-8-(1-D-ribityl)lumazine:6,7-dimethyl-8-(1-D-ribityl), EC 2.5.1.78
   4--1-D-Ribitylamino-5-aminouracil + 3-4-dihydroxy-2-butanone4-phosphate <=> 2 H2O + Phosphate + H+ + 6-7-Dimethyl-8--1-D-ribityllumazine  (cytosol_0)
   Genes: kb|g.924.peg.1998

Subsystem: Riboflavin metabolism